One subsystem of 699037.5 (emmamglass/PATHGENN), a genome-scale metabolic model of Clostridioides difficile M68: 9 reactions and 19 genes.
The model file names no subsystems; reactions are grouped by the subsystem or pathway that their identifiers have in BiGG, VMH, KEGG or MetaCyc, so a group may be only a fragment of its pathway.
Identifiers like cdc:CD196_2412 are KEGG genes, often of other species, which seem to stand in for this genome's matching genes.

- 2-Phosphoglycolate + H2O -> Glycolate + Phosphate in the cytosol. Phosphoglycolate Phosphatase, Glyoxysomal (EC 3.1.3.18), encoded by cdc:CD196_2412 or cdc:CD196_3397.
- O2 + Glycolate -> Glyoxalate + H2O2 in the cytosol. (S)-2-Hydroxy-Acid Oxidase (EC 1.1.3.15), encoded by bts:Btus_1991 or cdf:CD630_11730.
- 4-Hydroxy-2-oxoglutarate <-> Pyruvate + Glyoxalate in the cytosol. 2-Keto-4-Hydroxyglutaric Aldolase (EC 4.1.3.16, 4.1.3.42), encoded by cdc:CD196_3441.
- NAD + Glycine + Tetrahydrofolate <-> NADH + CO2 + NH3 + 5-10-Methylenetetrahydrofolate in the cytosol. Aminomethyltransferase (EC 1.4.4.2, 1.8.1.4, 2.1.2.10), encoded by dsl:Dacsa_3563 or cdc:CD196_1580 or cdf:CD630_07290 or cdc:CD196_1581 or cdc:CD196_0040 or cdf:CD630_07230.
- NADP + Glycerate <-> Tartronate semialdehyde + NADPH + H+ in the cytosol. (R)-Glycerate:NADP+ oxidoreductase (EC 1.1.1.60), encoded by cdc:CD196_2655.
- NAD + Glycerate <-> NADH + H+ + Tartronate semialdehyde in the cytosol. 2-Hydroxy-3-Oxopropionate Reductase (EC 1.1.1.60), encoded by cdc:CD196_2655.
- Oxalate + H+ -> CO2 + Formate in the cytosol. Oxalate Decarboxylase (EC 4.1.1.2), encoded by bbar:RHAL1_03023.
- NAD + Formate -> NADH + CO2 in the cytosol. Nad+ Oxidoreductase (EC 1.17.1.9, 1.2.1.2), encoded by sso:SSO1029 or tos:Theos_1375 or colw:A3Q33_18170 or sth:STH3295 or laqu:R2C4_16760.
- 2 H2O2 -> 2 H2O + O2 in the cytosol. CAT (EC 1.11.1.21, 1.11.1.6), encoded by rsa:RSal33209_0845.

Subsystem: Glyoxylate and dicarboxylate metabolism